One subsystem of AGORA2 Streptococcus mutans NLML5, a genome-scale metabolic model of Streptococcus mutans NLML5, version 2.01: 16 reactions and 1 gene.

1. Chorismate pyruvate lyase, EC 4.1.3.40
   chorismate -> 4-hydroxybenzoate + Pyruvate  (cytosol)

2. Hydroxybenzoate octaprenyltransferase, EC 2.5.1.39
   4-hydroxybenzoate + all-trans-Octaprenyl diphosphate -> 3-Octaprenyl-4-hydroxybenzoate + Diphosphate  (cytosol)

3. Octaprenyl-hydroxybenzoate decarboxylase, EC 4.1.1.-
   3-Octaprenyl-4-hydroxybenzoate + proton -> 2-Octaprenylphenol + Carbon dioxide  (cytosol)

4. 2-Octaprenylphenol hydroxylase (anaerobic)
   2-Octaprenylphenol + 2 ATP + 3 Water + Nicotinamide adenine dinucleotide -> 2-Octaprenyl-6-hydroxyphenol + 2 ADP + 3 proton + Nicotinamide adenine dinucleotide - reduced + 2 hydrogenphosphate  (cytosol)

5. 2-octaprenyl-6-hydroxyphenol methylase, EC 2.1.1.222, 2.1.1.64
   2-Octaprenyl-6-hydroxyphenol + S-Adenosyl-L-methionine -> 2-Octaprenyl-6-methoxyphenol + S-Adenosyl-L-homocysteine + proton  (cytosol)

6. 2-octaprenyl-6-methoxyphenol hydroxylase (anaerobic), EC 1.14.13.-
   2-Octaprenyl-6-methoxyphenol + 2 ATP + 3 Water + Nicotinamide adenine dinucleotide -> 2-Octaprenyl-6-methoxy-1,4-benzoquinol + 2 ADP + 3 proton + Nicotinamide adenine dinucleotide - reduced + 2 hydrogenphosphate  (cytosol)

7. 2-Octaprenyl-6-methoxy-benzoquinol methylase, EC 2.1.1.201
   2-Octaprenyl-6-methoxy-1,4-benzoquinol + S-Adenosyl-L-methionine -> 2-Octaprenyl-3-methyl-6-methoxy- 1,4-benzoquinol + S-Adenosyl-L-homocysteine + proton  (cytosol)

8. 2-Octaprenyl-3-methyl-6-methoxy-1,4-benzoquinol hydroxylase (anaerobic), EC 1.14.13.-
   2-Octaprenyl-3-methyl-6-methoxy- 1,4-benzoquinol + 2 ATP + 3 Water + Nicotinamide adenine dinucleotide -> 2-Octaprenyl-3-methyl-5-hydroxy-6-methoxy-1,4-benzoquinol + 2 ADP + 3 proton + Nicotinamide adenine dinucleotide - reduced + 2 hydrogenphosphate  (cytosol)

9. 3-Dimethylubiquinonol 3-methyltransferase, EC 2.1.1.64
   2-Octaprenyl-3-methyl-5-hydroxy-6-methoxy-1,4-benzoquinol + S-Adenosyl-L-methionine -> S-Adenosyl-L-homocysteine + proton + Ubiquinol-8  (cytosol)

10. S-adenosylmethione:2-demthylmenaquinone methyltransferase (menaquinone 8)
   2-Demethylmenaquinone 8 + S-Adenosyl-L-methionine <-> S-Adenosyl-L-homocysteine + proton + Menaquinone 8  (cytosol)
   Genes: 857128.3.1189.peg

11. 2 succinyl 6 hydroxy 2 4 cyclohexadiene 1 carboxylate synthase, EC 4.2.99.20, 2.2.1.9
   2-Oxoglutarate + proton + Isochorismate <-> 2-Succinyl-6-hydroxy-2,4-cyclohexadiene-1-carboxylate + Carbon dioxide + Pyruvate  (cytosol)

12. O-succinylbenzoate-CoA synthase, EC 4.2.1.-
   2-Succinyl-6-hydroxy-2,4-cyclohexadiene-1-carboxylate -> Water + o-Succinylbenzoate  (cytosol)

13. o-succinylbenzoate-CoA ligase, EC 6.2.1.26
   ATP + Coenzyme A + o-Succinylbenzoate -> AMP + Diphosphate + O-Succinylbenzoyl-CoA  (cytosol)

14. naphthoate synthase, EC 4.1.3.36
   O-Succinylbenzoyl-CoA -> Coenzyme A + 1,4-Dihydroxy-2-naphthoate  (cytosol)

15. 1,4-dihydroxy-2-naphthoate octaprenyltransferase
   1,4-Dihydroxy-2-naphthoate + all-trans-Octaprenyl diphosphate -> 2-Demethylmenaquinone 8 + Carbon dioxide + proton + Diphosphate  (cytosol)

16. isochorismate synthase, EC 5.4.99.6
   chorismate <-> Isochorismate  (cytosol)

Subsystem: Ubiquinone and other terpenoid-quinone biosynthesis